AGORA2 Clostridium hathewayi WAL 18680: Beta-alanine metabolism
Organism: Clostridium hathewayi WAL 18680
10 reactions and 19 genes.

reaction | equation | compartment | EC | gene rule | PMID
2,2-iminodipropanoate:NAD+ oxidoreductase (L-alanine-forming) | Alanopine + H2O + NAD+ <-> L-alanine + H+ + NADH + Pyruvate | cytosol | - | WP_006781157.1 | -
2,3-diaminopropanoate ammonia-lyase | 2,3-diaminopropionate + H2O <-> 2 Ammonium + Pyruvate | cytosol | - | WP_006780388.1 | -
N-(D-1-carboxyethyl)-beta-alanine:NAD+ oxidoreductase(beta-alanine-forming) | beta-Alanopine + H2O + NAD+ <-> beta-alanine + H+ + NADH + Pyruvate | cytosol | - | HMPREF9473_RS15350 or WP_006779105.1 | -
N-Acetyl-beta-alanine amidohydrolase | H2O + N-Acetyl-beta-alanine <-> Acetate + beta-alanine | cytosol | - | WP_006782462.1 or WP_006778611.1 or HMPREF9473_RS22645 or WP_006782555.1 or HMPREF9473_RS03155 or WP_006781559.1 or HMPREF9473_RS17685 or HMPREF9473_RS22190 | -
Aminobutyraldehyde Dehydrogenase | 4-Aminobutanal + H2O + NAD+ -> 4-Aminobutanoate + 2 H+ + NADH | cytosol | 1.2.1.-, 1.2.1.19, 1.2.1.3 | WP_006779398.1 or (HMPREF9473_RS11860 or WP_006780350.1) | -
4-Aminobutyraldehyde:nad[c]+ oxidoreductase | 4-Aminobutanal + H2O + NADP+ <-> 4-Aminobutanoate + 2 H+ + NADPH | cytosol | 1.2.1.3 | WP_006779398.1 | -
3-Aminopropanoate:2-oxoglutarate aminotransferase, irreversible | L-glutamate + 3-oxopropanoate -> 2-Oxoglutarate + beta-alanine | cytosol | 2.6.1.19, 2.6.1.55 | WP_006778534.1 | -
Aspartate 1-Decarboxylase | L-aspartate + H+ -> beta-alanine + CO2 | cytosol | 4.1.1.11, 4.1.1.15 | HMPREF9473_RS25665 | -
beta-Alanyl-CoA cmmonia-lyase | beta-Alanyl-CoA <-> H+ + Ammonium + acryloyl-CoA(4-) | cytosol | - | HMPREF9473_RS05255 or WP_006779026.1 | -
Beta-Aminopropion Aldehyde:NAD+ Oxidoreductase | beta-Aminopropion aldehyde + H2O + NAD+ -> beta-alanine + 2 H+ + NADH | cytosol | - | WP_006779398.1 | -

Genes: WP_006781157.1, WP_006780388.1, WP_006779398.1, HMPREF9473_RS11860, WP_006780350.1, WP_006778534.1, HMPREF9473_RS25665, HMPREF9473_RS05255, WP_006779026.1, HMPREF9473_RS15350, WP_006779105.1, WP_006782462.1, WP_006778611.1, HMPREF9473_RS22645, WP_006782555.1, HMPREF9473_RS03155, WP_006781559.1, HMPREF9473_RS17685, HMPREF9473_RS22190